One subsystem of Path2Models BMID000000141862, a genome-scale metabolic model of Bacillus thuringiensis subsp. konkukian (strain 97-27): 3 reactions and 2 genes.
The model assigns no subsystems; reactions are grouped by the KEGG pathway of their KEGG reaction, so a group may be only a fragment of its pathway. Arrows are two-way because the pipeline did not curate directions.

1. Glutathione: 15-HPETE oxidoreductase, EC 1.11.1.9
   15(S)-HPETE(1-) + 2 glutathione ⇌ glutathione disulfide(2-) + H2O + 15(S)-HETE(1-)  (intracellular)
   Genes: BT9727_1950

2. Glutathione: 5-HPETE oxidoreductase, EC 1.11.1.9
   2 glutathione + 5(S)-HPTE ⇌ glutathione disulfide(2-) + H2O + 5-hydroxy-6E,8Z,11Z,14Z-icosatetraenoate  (intracellular)
   Genes: BT9727_1950

3. R05055, EC 2.3.2.-, 2.3.2.2, 3.4.13.19, 3.4.14.6
   H2O + leukotriene D4 ⇌ leukotriene E4(1-) + glycine  (intracellular)
   Genes: MetaCyc_GJID_3590_MONOMER

Genes: BT9727_1950, MetaCyc_GJID_3590_MONOMER

Subsystem: Arachidonic acid metabolism